One subsystem of PlantCoreMetabolism v2.0.0 (cropsinsilico/tissue-specific-FBA-models), a genome-scale metabolic model of an organism or community that the file does not name: 4 reactions.

reaction | equation | compartment | EC | gene rule | PMID
2.7.7.13-RXN:Mannose-1-phosphate guanylyltransferase | MANNOSE-1P + 0.35 aGTP + 0.65 GTP + H+ -> GDP-MANNOSE + 0.35 aPPI + 0.65 PPi | cytoplasm | 2.7.7.13 | - | -
PGLUCISOM-RXN:Glucose-6-phosphate isomerase | GLC-6-P <-> FRUCTOSE-6P | cytoplasm | 5.3.1.9 | - | -
MANNPISOM-RXN:Mannose-6-phosphate isomerase | FRUCTOSE-6P <-> MANNOSE-6P | cytoplasm | 5.3.1.8 | - | -
PGLUCISOM-RXN:Glucose-6-phosphate isomerase | GLC-6-P <-> FRUCTOSE-6P | plastid | 5.3.1.9 | - | -

Subsystem: GDP-mannosebiosynthesisI